1496.2357.PATRIC.KEGGprot.bhi (csbl/cdifficile_diet_interactions): Aminobenzoate degradation
Organism: an organism or community that the file does not name
4 reactions and 8 genes.
The model file names no subsystems; reactions are grouped by the subsystem or pathway that their identifiers have in BiGG, VMH, KEGG or MetaCyc, so a group may be only a fragment of its pathway.
Gene identifiers with a prefix, such as din:Selin_2041, appear to be sequence matches in KEGG and can belong to other species.

1. 4-Hydroxybenzoate Carboxy-Lyase (Phenol-Forming), EC 4.1.1.61
   4-Hydroxybenzoate + H+ → Phenol + CO2  (cytosol)
   Genes: din:Selin_2041

2. Nitrile aminohydrolase, EC 3.5.5.1
   Cyanobenzene + 2 H2O ⇌ NH3 + Benzoate  (cytosol)
   Genes: lrs:PX52LOC_04805 or cdf:CD630_28420

3. Acylamide aminohydrolase, EC 3.5.1.4
   Benzamide + H2O → NH3 + Benzoate  (cytosol)
   Genes: fbt:D770_25305 or lagg:B0E33_10030 or vei:Veis_0353

4. 3-hydroxy-5-oxohexanoyl-CoA:acetate CoA-transferase, EC 2.8.3.-, 2.8.3.8
   3-Hydroxy-5-oxohexanoate + Acetyl-CoA ⇌ 3-Hydroxy-5-oxohexanoyl-CoA + Acetate  (cytosol)
   Genes: cdc:CD196_2518 or cdf:CD630_26780

Genes: din:Selin_2041, lrs:PX52LOC_04805, cdf:CD630_28420, fbt:D770_25305, lagg:B0E33_10030, vei:Veis_0353, cdc:CD196_2518, cdf:CD630_26780